Streptomycin biosynthesis in Salmonella schwarzengrund (strain CVM19633)
Subsystem of Path2Models BMID000000141821, a genome-scale metabolic model of Salmonella schwarzengrund (strain CVM19633). It holds 8 reactions and 15 genes.
The model assigns no subsystems; reactions are grouped by the KEGG pathway of their KEGG reaction, so a group may be only a fragment of its pathway. Arrows are two-way because the pipeline did not curate directions.

- H(+) + beta-D-glucose 6-phosphate(2-) + ADP <-> ATP + D-glucopyranose in the intracellular. ATP:D-glucose 6-phosphotransferase (EC 2.7.1.1, 2.7.1.2), encoded by SeSA_A2636.
- H(+) + dTDP-4-dehydro-6-deoxy-L-mannose(2-) + NADPH <-> NADP(+) + dTDP-6-deoxy-beta-L-mannose in the intracellular. dTDP-6-deoxy-L-talose:NADP+ 4-oxidoreductase (EC 1.1.1.133, 1.1.1.134), encoded by SeSA_A2329 or MetaCyc_GH9O_932_MONOMER.
- dTDP-4-dehydro-6-deoxy-L-mannose(2-) <-> dTDP-4-dehydro-6-deoxy-alpha-D-glucose in the intracellular. dTDP-4-dehydro-6-deoxy-D-glucose 3,5-epimerase (EC 5.1.3.13), encoded by SeSA_A2327 or MetaCyc_GH9O_934_MONOMER.
- H2O + dTDP-4-dehydro-6-deoxy-alpha-D-glucose <-> dTDP-alpha-D-glucose in the intracellular. dTDPglucose 4,6-hydro-lyase (EC 4.2.1.46), encoded by SeSA_A2330 or SeSA_A4133 or MetaCyc_GH9O_931_MONOMER or MetaCyc_GH9O_4857_MONOMER.
- H(+) + diphosphate(3-) + dTDP-alpha-D-glucose <-> H(+) + dTTP(3-) + alpha-D-glucose 1-phosphate(2-) in the intracellular. dTTP:alpha-D-glucose-1-phosphate thymidylyltransferase (EC 2.7.7.24, 2.7.7.33), encoded by SeSA_A2328 or SeSA_A4134 or MetaCyc_GH9O_4858_MONOMER.
- beta-D-glucose 6-phosphate(2-) <-> alpha-D-glucose 1-phosphate(2-) in the intracellular. alpha-D-Glucose 1-phosphate 1,6-phosphomutase (EC 5.4.2.2, 5.4.2.5), encoded by SeSA_A0855.
- beta-D-glucose 6-phosphate(2-) <-> 1D-myo-inositol 3-phosphate(2-) in the intracellular. 1D-myo-inositol-3-phosphate lyase (isomerizing) (EC 5.5.1.4), no gene assigned.
- H2O + 1D-myo-inositol 3-phosphate(2-) <-> myo-inositol + phosphate in the intracellular. 1D-myo-Inositol 3-phosphate phosphohydrolase (EC 3.1.3.25), encoded by SeSA_A2787 or MetaCyc_GH9O_383_MONOMER.